Sulfoquinovose metabolism - Nostoc sp. UHCC 0302
KEGG pathway nosz00566
Organism: Nostoc sp. UHCC 0302 (Prokaryotes > Bacteria > Cyanobacteriota > Nostoc)
Derived from the reference map by orthology, which does not show that the pathway is active here.
Only part of this genome's gene assignments is listed here.

Reactions
  UDP-glucose => UDP-6-sulfoquinovose. UDP-glucose + Sulfite <=> UDP-6-sulfoquinovose + H2O (R05775, EC 3.13.1.1). Catalysed by UDP-sulfoquinovose synthase: WKK05_27620.
  (2R)-3-Sulfolactate <=> 3-Sulfopyruvate. (2R)-3-Sulfolactate + NAD+ <=> 3-Sulfopyruvate + NADH + H+ (R07136, EC 1.1.1.37). Catalysed by malate dehydrogenase: mdh (WKK05_23865).
